# Fatty acid metabolism - Kocuria flava
KEGG pathway kfv01212
Organism: Kocuria flava (Prokaryotes > Bacteria > Actinomycetota > Kocuria)
Derived from the reference map by orthology, which does not show that the pathway is active here.
Class: Pathway map

Fatty acid biosynthesis, initiation (module M00082, partly present)
Step 1: Acetyl-CoA => Malonyl-CoA. ATP + Acetyl-CoA + HCO3- <=> ADP + Orthophosphate + Malonyl-CoA (R00742, EC 6.4.1.2). Catalysed by acetyl-CoA carboxylase, biotin carboxylase subunit: AS188_04215; acetyl-CoA carboxylase biotin carboxyl carrier protein: AS188_04220; acetyl-CoA/propionyl-CoA/long-chain acyl-CoA carboxylase, biotin carboxylase, biotin carboxyl carrier protein: AS188_04520, AS188_07980.
Step 2: Malonyl-CoA => Malonyl-[acyl-carrier protein]. Malonyl-CoA + Acyl-carrier protein <=> CoA + Malonyl-[acyl-carrier protein] (R01626, EC 2.3.1.39). Catalysed by [acyl-carrier-protein] S-malonyltransferase: AS188_12145.
Step 3: From the substrate of step 1: Acetyl-CoA => Acetyl-[acyl-carrier protein]. Reaction R01624. No gene is listed for this step.
Step 4: Acetyl-[acyl-carrier protein] + Malonyl-[acyl-carrier protein] => Acetoacetyl-[acp]. Acetyl-[acyl-carrier protein] + Malonyl-[acyl-carrier protein] <=> Acetoacetyl-[acp] + CO2 + Acyl-carrier protein (R04355, EC 2.3.1.179). Catalysed by 3-oxoacyl-[acyl-carrier-protein] synthase II: AS188_12160.
* Alternative to steps 3-4: Acetyl-CoA + Malonyl-[acyl-carrier protein] => Acetoacetyl-[acp]. Acetyl-CoA + Malonyl-[acyl-carrier protein] <=> Acetoacetyl-[acp] + CoA + CO2 (R10707, EC 2.3.1.180). Catalysed by 3-oxoacyl-[acyl-carrier-protein] synthase III: AS188_12150.

Further reactions
* Acetoacetyl-[acp] => (3R)-3-Hydroxybutanoyl-[acyl-carrier protein]. (3R)-3-Hydroxybutanoyl-[acyl-carrier protein] + NADP+ <=> Acetoacetyl-[acp] + NADPH + H+ (R04533, EC 1.1.1.100). Catalysed by 3-oxoacyl-[acyl-carrier protein] reductase: AS188_08070, AS188_09780, AS188_10465.
* Butyryl-[acp] + Malonyl-[acyl-carrier protein] => 3-Oxohexanoyl-[acp]. Butyryl-[acp] + Malonyl-[acyl-carrier protein] <=> 3-Oxohexanoyl-[acp] + CO2 + Acyl-carrier protein (R04952, EC 2.3.1.179). Catalysed by 3-oxoacyl-[acyl-carrier-protein] synthase II: AS188_12160.
* 3-Oxohexanoyl-[acp] => (3R)-3-Hydroxyhexanoyl-[acyl-carrier protein]. (3R)-3-Hydroxyhexanoyl-[acyl-carrier protein] + NADP+ <=> 3-Oxohexanoyl-[acp] + NADPH + H+ (R04953, EC 1.1.1.100). Catalysed by 3-oxoacyl-[acyl-carrier protein] reductase: AS188_08070, AS188_09780, AS188_10465.
* Hexanoyl-[acp] + Malonyl-[acyl-carrier protein] => 3-Oxooctanoyl-[acp]. Hexanoyl-[acp] + Malonyl-[acyl-carrier protein] <=> 3-Oxooctanoyl-[acp] + CO2 + Acyl-carrier protein (R04957, EC 2.3.1.179). Catalysed by 3-oxoacyl-[acyl-carrier-protein] synthase II: AS188_12160.
* 3-Oxooctanoyl-[acp] => (3R)-3-Hydroxyoctanoyl-[acyl-carrier protein]. (3R)-3-Hydroxyoctanoyl-[acyl-carrier protein] + NADP+ <=> 3-Oxooctanoyl-[acp] + NADPH + H+ (R04536, EC 1.1.1.100). Catalysed by 3-oxoacyl-[acyl-carrier protein] reductase: AS188_08070, AS188_09780, AS188_10465.
* Octanoyl-[acp] + Malonyl-[acyl-carrier protein] => 3-Oxodecanoyl-[acp]. Octanoyl-[acp] + Malonyl-[acyl-carrier protein] <=> 3-Oxodecanoyl-[acp] + CO2 + Acyl-carrier protein (R04960, EC 2.3.1.179). Catalysed by 3-oxoacyl-[acyl-carrier-protein] synthase II: AS188_12160.
* 3-Oxodecanoyl-[acp] => (3R)-3-Hydroxydecanoyl-[acyl-carrier protein]. (3R)-3-Hydroxydecanoyl-[acyl-carrier protein] + NADP+ <=> 3-Oxodecanoyl-[acp] + NADPH (R04534, EC 1.1.1.100). Catalysed by 3-oxoacyl-[acyl-carrier protein] reductase: AS188_08070, AS188_09780, AS188_10465.
* Decanoyl-[acp] + Malonyl-[acyl-carrier protein] => 3-Oxododecanoyl-[acp]. Decanoyl-[acp] + Malonyl-[acyl-carrier protein] <=> 3-Oxododecanoyl-[acp] + CO2 + Acyl-carrier protein (R04963, EC 2.3.1.179). Catalysed by 3-oxoacyl-[acyl-carrier-protein] synthase II: AS188_12160.
* 3-Oxododecanoyl-[acp] => (3R)-3-Hydroxydodecanoyl-[acyl-carrier protein]. (3R)-3-Hydroxydodecanoyl-[acyl-carrier protein] + NADP+ <=> 3-Oxododecanoyl-[acp] + NADPH + H+ (R04964, EC 1.1.1.100). Catalysed by 3-oxoacyl-[acyl-carrier protein] reductase: AS188_08070, AS188_09780, AS188_10465.
* Dodecanoyl-[acyl-carrier protein] + Malonyl-[acyl-carrier protein] => 3-Oxotetradecanoyl-[acp]. Dodecanoyl-[acyl-carrier protein] + Malonyl-[acyl-carrier protein] <=> 3-Oxotetradecanoyl-[acp] + CO2 + Acyl-carrier protein (R04726, EC 2.3.1.179). Catalysed by 3-oxoacyl-[acyl-carrier-protein] synthase II: AS188_12160.
* 3-Oxotetradecanoyl-[acp] => (3R)-3-Hydroxytetradecanoyl-[acyl-carrier protein]. (3R)-3-Hydroxytetradecanoyl-[acyl-carrier protein] + NADP+ <=> 3-Oxotetradecanoyl-[acp] + NADPH + H+ (R04566, EC 1.1.1.100). Catalysed by 3-oxoacyl-[acyl-carrier protein] reductase: AS188_08070, AS188_09780, AS188_10465.
* Tetradecanoyl-[acp] + Malonyl-[acyl-carrier protein] => 3-Oxohexadecanoyl-[acp]. Tetradecanoyl-[acp] + Malonyl-[acyl-carrier protein] <=> 3-Oxohexadecanoyl-[acp] + CO2 + Acyl-carrier protein (R04968, EC 2.3.1.179). Catalysed by 3-oxoacyl-[acyl-carrier-protein] synthase II: AS188_12160.
* 3-Oxohexadecanoyl-[acp] => (3R)-3-Hydroxypalmitoyl-[acyl-carrier protein]. (3R)-3-Hydroxypalmitoyl-[acyl-carrier protein] + NADP+ <=> 3-Oxohexadecanoyl-[acp] + NADPH + H+ (R04543, EC 1.1.1.100). Catalysed by 3-oxoacyl-[acyl-carrier protein] reductase: AS188_08070, AS188_09780, AS188_10465.
* Palmitoyl-CoA => trans-Hexadec-2-enoyl-CoA. Palmitoyl-CoA + FAD <=> trans-Hexadec-2-enoyl-CoA + FADH2 (R01279, EC 1.3.3.6). Catalysed by acyl-CoA oxidase: AS188_08055.
* trans-Hexadec-2-enoyl-CoA <=> (S)-3-Hydroxyhexadecanoyl-CoA. (S)-3-Hydroxyhexadecanoyl-CoA <=> trans-Hexadec-2-enoyl-CoA + H2O (R04738, EC 4.2.1.17). Catalysed by enoyl-CoA hydratase: AS188_01390.
* Tetradecanoyl-CoA => trans-Tetradec-2-enoyl-CoA. Tetradecanoyl-CoA + FAD <=> trans-Tetradec-2-enoyl-CoA + FADH2 (R03990, EC 1.3.3.6). Catalysed by acyl-CoA oxidase: AS188_08055.
* trans-Tetradec-2-enoyl-CoA <=> (S)-3-Hydroxytetradecanoyl-CoA. (S)-3-Hydroxytetradecanoyl-CoA <=> trans-Tetradec-2-enoyl-CoA + H2O (R04740, EC 4.2.1.17). Catalysed by enoyl-CoA hydratase: AS188_01390.
* Lauroyl-CoA => 2-trans-Dodecenoyl-CoA. Lauroyl-CoA + FAD <=> 2-trans-Dodecenoyl-CoA + FADH2 (R03857, EC 1.3.3.6). Catalysed by acyl-CoA oxidase: AS188_08055.
* 2-trans-Dodecenoyl-CoA <=> (S)-3-Hydroxydodecanoyl-CoA. (S)-3-Hydroxydodecanoyl-CoA <=> 2-trans-Dodecenoyl-CoA + H2O (R04170, EC 4.2.1.17). Catalysed by enoyl-CoA hydratase: AS188_01390.
* Decanoyl-CoA => trans-Dec-2-enoyl-CoA. Decanoyl-CoA + FAD <=> trans-Dec-2-enoyl-CoA + FADH2 (R04754, EC 1.3.3.6). Catalysed by acyl-CoA oxidase: AS188_08055.
* trans-Dec-2-enoyl-CoA <=> (S)-Hydroxydecanoyl-CoA. (S)-Hydroxydecanoyl-CoA <=> trans-Dec-2-enoyl-CoA + H2O (R04744, EC 4.2.1.17). Catalysed by enoyl-CoA hydratase: AS188_01390.
* Octanoyl-CoA => trans-Oct-2-enoyl-CoA. Octanoyl-CoA + FAD <=> trans-Oct-2-enoyl-CoA + FADH2 (R03777, EC 1.3.3.6). Catalysed by acyl-CoA oxidase: AS188_08055.
* trans-Oct-2-enoyl-CoA <=> (S)-3-Hydroxyoctanoyl-CoA. (S)-3-Hydroxyoctanoyl-CoA <=> trans-Oct-2-enoyl-CoA + H2O (R04746, EC 4.2.1.17). Catalysed by enoyl-CoA hydratase: AS188_01390.
* Hexanoyl-CoA => trans-Hex-2-enoyl-CoA. Hexanoyl-CoA + FAD <=> trans-Hex-2-enoyl-CoA + FADH2 (R04751, EC 1.3.3.6). Catalysed by acyl-CoA oxidase: AS188_08055.
* trans-Hex-2-enoyl-CoA <=> (S)-Hydroxyhexanoyl-CoA. (S)-Hydroxyhexanoyl-CoA <=> trans-Hex-2-enoyl-CoA + H2O (R04749, EC 4.2.1.17). Catalysed by enoyl-CoA hydratase: AS188_01390.
* 3-Oxohexanoyl-CoA <=> Butanoyl-CoA + Acetyl-CoA. Acetyl-CoA + Butanoyl-CoA <=> CoA + 3-Oxohexanoyl-CoA (R01177, EC 2.3.1.9). Catalysed by acetyl-CoA C-acetyltransferase: AS188_00800, AS188_04280, AS188_08065.
* Butanoyl-CoA <=> Crotonoyl-CoA. Butanoyl-CoA + FAD <=> FADH2 + Crotonoyl-CoA (R01175, EC 1.3.3.6). Catalysed by acyl-CoA oxidase: AS188_08055.
* Crotonoyl-CoA <=> (S)-3-Hydroxybutanoyl-CoA. (S)-3-Hydroxybutanoyl-CoA <=> Crotonoyl-CoA + H2O (R03026, EC 4.2.1.17). Catalysed by enoyl-CoA hydratase: AS188_01390.
* Acetoacetyl-CoA <=> Acetyl-CoA. 2 Acetyl-CoA <=> CoA + Acetoacetyl-CoA (R00238, EC 2.3.1.9). Catalysed by acetyl-CoA C-acetyltransferase: AS188_00800, AS188_04280, AS188_08065.
* (6Z,9Z,12Z,15Z,18Z,21Z)-Tetracosahexaenoyl-CoA => (2E,6Z,9Z,12Z,15Z,18Z,21Z)-Tetracosaheptaenoyl-CoA. (6Z,9Z,12Z,15Z,18Z,21Z)-Tetracosahexaenoyl-CoA + Oxygen <=> (2E,6Z,9Z,12Z,15Z,18Z,21Z)-Tetracosaheptaenoyl-CoA + Hydrogen peroxide (R07934, EC 1.3.3.6). Catalysed by acyl-CoA oxidase: AS188_08055.
* (6Z,9Z,12Z,15Z,18Z)-Tetracosapentaenoyl-CoA => (2E,6Z,9Z,12Z,15Z,18Z)-Tetracosahexaenoyl-CoA. (6Z,9Z,12Z,15Z,18Z)-Tetracosapentaenoyl-CoA + Oxygen <=> (2E,6Z,9Z,12Z,15Z,18Z)-Tetracosahexaenoyl-CoA + Hydrogen peroxide (R07950, EC 1.3.3.6). Catalysed by acyl-CoA oxidase: AS188_08055.
* Hexadecanoic acid => Palmitoyl-CoA. ATP + Hexadecanoic acid + CoA <=> AMP + Palmitoyl-CoA + Diphosphate (R01280, EC 6.2.1.3). Catalysed by long-chain-fatty-acid---CoA ligase: AS188_00055, AS188_04360, AS188_08645, AS188_08890.
* Hexadecanoyl-[acp] => 3-Oxostearoyl-[acp]. Hexadecanoyl-[acp] + Malonyl-[acyl-carrier protein] <=> 3-Oxostearoyl-[acp] + Acyl-carrier protein + CO2 (R07762, EC 2.3.1.179). Catalysed by 3-oxoacyl-[acyl-carrier-protein] synthase II: AS188_12160.
* 3-Oxostearoyl-[acp] => (3R)-3-Hydroxyoctadecanoyl-[acyl-carrier protein]. 3-Oxostearoyl-[acp] + NADPH + H+ <=> (3R)-3-Hydroxyoctadecanoyl-[acyl-carrier protein] + NADP+ (R07763, EC 1.1.1.100). Catalysed by 3-oxoacyl-[acyl-carrier protein] reductase: AS188_08070, AS188_09780, AS188_10465.
* Links Stearoyl-CoA and Oleoyl-CoA. Stearoyl-CoA + NADPH + H+ + Oxygen <=> Oleoyl-CoA + NADP+ + 2 H2O (R12048, EC 1.14.19.-). Catalysed by NADPH-dependent stearoyl-CoA 9-desaturase: AS188_05175; stearoyl-CoA 9-desaturase NADPH oxidoreductase: AS188_05180.

Modules complete in this genome
* beta-Oxidation, acyl-CoA synthesis (M00086)
